Cardiolipin Biosynthesis CL(i-13:0/i-17:0/i-15:0/i-16:0) (SMP0058678, PW059603)

Organism: Homo sapiens
Category: Disease

Description:
Cardiolipin (CL) is an important component of the inner mitochondrial membrane where it constitutes about 20% of the total lipid composition. It is essential for the optimal function of numerous enzymes that are involved in mitochondrial energy metabolism. (Wikipedia) Cardiolipin biosynthesis occurs mainly in the mitochondria, but there also exists an alternative synthesis route for CDP-diacylglycerol that takes place in the endoplasmic reticulum. This second route may supplement this pathway. All membrane-localized enzymes are coloured dark green in the image. First, dihydroxyacetone phosphate (or glycerone phosphate) from glycolysis is used by the cytosolic enzyme glycerol-3-phosphate dehydrogenase [NAD(+)] to synthesize sn-glycerol 3-phosphate. Second, the mitochondrial outer membrane enzyme glycerol-3-phosphate acyltransferase esterifies an acyl-group to the sn-1 position of sn-glycerol 3-phosphate to form 1-acyl-sn-glycerol 3-phosphate (lysophosphatidic acid or LPA). Third, the enzyme 1-acyl-sn-glycerol-3-phosphate acyltransferase converts LPA into phosphatidic acid (PA or 1,2-diacyl-sn-glycerol 3-phosphate) by esterifying an acyl-group to the sn-2 position of the glycerol backbone. PA is then transferred to the inner mitochondrial membrane to continue cardiolipin synthesis. Fourth, magnesium-dependent phosphatidate cytidylyltransferase catalyzes the conversion of PA into CDP-diacylglycerol. Fifth, CDP-diacylglycerol--glycerol-3-phosphate 3-phosphatidyltransferase synthesizes phosphatidylglycerophosphate (PGP). Sixth, phosphatidylglycerophosphatase and protein-tyrosine phosphatase dephosphorylates PGP to form phosphatidylglycerol (PG). Last, cardiolipin synthase catalyzes the synthesis of cardiolipin by transferring a phosphatidyl group from a second CDP-diacylglycerol to PG. It requires a divalent metal cation cofactor. Newly synthesized cardiolipins undergo remodeling, a process carried out by the enzyme tafazzin. A mutated tafazzin gene disrupts this post-synthetic remodeling and causes Barth syndrome (BTHS), an X-linked human disease (PMID: 16973164). BTHS patients seem to lack acyl specificity and consequently, many potential cardiolipin species can exist (PMID: 16226238).

Proteins:
Phosphatidate cytidylyltransferase 2 (CDS2, O95674); Cardiolipin synthase (CRLS1, Q9UJA2); CDP-diacylglycerol--glycerol-3-phosphate 3-phosphatidyltransferase, mitochondrial (PGS1, Q32NB8); Glycerol-3-phosphate acyltransferase 1, mitochondrial (GPAM, Q9HCL2); Glycerol-3-phosphate dehydrogenase [NAD(+)], cytoplasmic (GPD1, P21695); Phosphatidylglycerophosphatase and protein-tyrosine phosphatase 1 (PTPMT1, Q8WUK0); 1-acyl-sn-glycerol-3-phosphate acyltransferase epsilon (AGPAT5, Q9NUQ2)

Metabolites:
CDP-DG(i-13:0/i-17:0); CDP-DG(i-15:0/i-16:0); CL(i-13:0/i-17:0/i-15:0/i-16:0); Coenzyme A; Cytidine monophosphate; Cytidine triphosphate; Dihydroxyacetone phosphate; Glycerol 3-phosphate; Hydrogen Ion; Isoheptadecanoyl-CoA; Isotridecanoyl-CoA; LPA(i-13:0/0:0); NAD; NADH; PA(i-13:0/i-17:0); PG(i-13:0/i-17:0); PGP(i-13:0/i-17:0); Phosphate; Pyrophosphate; Water

Reactions and transport:
1. NADH + Dihydroxyacetone phosphate + Hydrogen Ion => NAD + Glycerol 3-phosphate; catalyst: Glycerol-3-phosphate dehydrogenase [NAD(+)], cytoplasmic (GPD1)
2. Isotridecanoyl-CoA + Glycerol 3-phosphate => Coenzyme A + LPA(i-13:0/0:0); catalyst: Glycerol-3-phosphate acyltransferase 1, mitochondrial (GPAM)
3. LPA(i-13:0/0:0) + Isoheptadecanoyl-CoA => Coenzyme A + PA(i-13:0/i-17:0); catalyst: 1-acyl-sn-glycerol-3-phosphate acyltransferase epsilon (AGPAT5)
4. Cytidine triphosphate + PA(i-13:0/i-17:0) => CDP-DG(i-13:0/i-17:0) + Pyrophosphate; catalyst: Phosphatidate cytidylyltransferase 2 (CDS2); EC 2.7.7.41
5. CDP-DG(i-13:0/i-17:0) + Glycerol 3-phosphate => Cytidine monophosphate + PGP(i-13:0/i-17:0); catalyst: CDP-diacylglycerol--glycerol-3-phosphate 3-phosphatidyltransferase, mitochondrial (PGS1); EC 2.7.8.5
6. Water + PGP(i-13:0/i-17:0) => PG(i-13:0/i-17:0) + Phosphate; catalyst: Phosphatidylglycerophosphatase and protein-tyrosine phosphatase 1 (PTPMT1)
7. PG(i-13:0/i-17:0) + CDP-DG(i-15:0/i-16:0) => Cytidine monophosphate + CL(i-13:0/i-17:0/i-15:0/i-16:0); catalyst: Cardiolipin synthase (CRLS1)

Linked pathways:
Glycolysis via Dihydroxyacetone phosphate

References:
PMID 16678169, PMID 21173190, PMID 22409430, PMID 18238778, PMID 16460752, PMID 24549054, PMID 7772607, PMID 14702039, PMID 17974005